AGORA2 Campylobacter subantarcticus LMG 24374: Cell wall biosynthesis
Organism: Campylobacter subantarcticus LMG 24374
24 reactions and 18 genes.

reaction | equation | compartment | EC | gene rule | PMID
apolipoprotein N-acyltransferase (phosphatidylethanolamine, periplasm) | applipoprotein + phosphatidylethanolamine (dihexadecanoyl, n-C16:0) ⇌ 2-Acyl-sn-glycero-3-phosphoethanolamine (n-C16:0) + H+ + Lipoprotein | cytosol | - | CSUB8521_RS06085 or CSUB8521_RS06085 | -
apolipoprotein N-acyltransferase (phosphatidylglycerol, periplasm) | applipoprotein + Phosphatidylglycerol (dihexadecanoyl, n-C16:0) ⇌ 2-Acyl-sn-glycero-3-phosphoglycerol (n-C16:0) + H+ + Lipoprotein | cytosol | - | CSUB8521_RS06085 or CSUB8521_RS06085 | -
glucosamine-1-phosphate N-acetyltransferase | Acetyl-CoA + D-Glucosamine 1-phosphate → N-Acetyl-D-glucosamine 1-phosphate + CoA + H+ | cytosol | 2.3.1.157 | CSUB8521_RS05750 and CSUB8521_RS05750 | -
glutamine synthetase (uaaAgld) | ATP + Ammonium + Undecaprenyl-diphospho-N-acetylmuramoyl-(N-acetylglucosamine)-L-alanyl-D-glutamyl-L-lysyl-D-alanyl-D-alanine → ADP + H+ + phosphate + Undecaprenyl-diphospho-N-acetylmuramoyl-(N-acetylglucosamine)-L-alanyl-D-glutaminyl-L-lysyl-D-alanyl-D-alanine | cytosol | 6.3.1.2 | CSUB8521_RS05875 | -
Hexadecanoyl(palmitoyl)-glycerol-3-phosphate O-acyltransferase | Glycerol 3-phosphate + fa6coa,Iso-C16:0 CoA Isohexadecanoyl-CoA ⇌ 1-hexadecanoyl-sn-glycerol 3-phosphate + CoA | cytosol | - | CSUB8521_RS07605 and CSUB8521_RS00920 | -
phosphoglucosamine mutase | D-Glucosamine 1-phosphate ⇌ D-Glucosamine 6-phosphate | cytosol | 5.4.2.10 | CSUB8521_RS08890 or CSUB8521_RS01345 | -
Stearoyl-glycerol-3-phosphate O-acyltransferase | Glycerol 3-phosphate + Stearoyl-CoA (n-C18:0CoA) → 1-octadecanoyl-sn-glycerol 3-phosphate + CoA | cytosol | - | CSUB8521_RS00920 and CSUB8521_RS07605 | -
Tetradecanoyl-CoA(myristoyl)-glycerol-3-phosphate O-acyltransferase | Glycerol 3-phosphate + Tetradecanoyl-CoA (n-C14:0CoA) ⇌ 1-tetradecanoyl-sn-glycerol 3-phosphate + CoA | cytosol | - | CSUB8521_RS00920 and CSUB8521_RS07605 | -
DTDP-4-Dehydrorhamnose 3, 5-Epimerase | dTDP-4-dehydro-6-deoxy-alpha-D-glucose(2-) → dTDP-4-dehydro-6-deoxy-L-mannose(2-) | cytosol | 5.1.3.13 | CSUB8521_RS01580 | -
UDP-N-acetylmuramoyl-L-alanyl-D-glutamyl-L-lysine:alanyl-D-alanine | D-Alanyl-D-alanine + ATP + UDP-N-acetylmuramoyl-L-alanyl-gamma-D-glutamyl-L-lysine ⇌ ADP + H+ + phosphate + UDP-N-acetylmuramoyl-L-alanyl-gamma-D-glutamyl-L-lysyl-D-alanyl-D-alanine | cytosol | - | CSUB8521_RS03380 | -
phospho-N-acetylmuramoyl-pentapeptide-transferase (gamma-glutamate) | UDP-N-acetylmuramoyl-L-alanyl-gamma-D-glutamyl-L-lysyl-D-alanyl-D-alanine + Undecaprenyl phosphate → Undecaprenyl-diphospho-N-acetylmuramoyl-L-alanyl-gamma-D-glutamyl-L-lysyl-D-alanyl-D-alanine + UMP | cytosol | 2.7.8.13 | CSUB8521_RS01415 | -
UDP-N-acetylglucosamine-N-acetylmuramyl-(pentapeptide)pyrophosphoryl-undecaprenol N-acetylglucosamine transferase | Undecaprenyl-diphospho-N-acetylmuramoyl-L-alanyl-gamma-D-glutamyl-L-lysyl-D-alanyl-D-alanine + UDP-N-acetyl-alpha-D-glucosamine(2-) → H+ + Undecaprenyl-diphospho-N-acetylmuramoyl-(N-acetylglucosamine)-L-alanyl-gamma-D-glutamyl-L-lysyl-D-alanyl-D-alanine + UDP | cytosol | 2.4.1.227 | CSUB8521_RS03985 | -
glutamine synthetase (uaaGgla) | ATP + Ammonium + Undecaprenyl-diphospho-N-acetylmuramoyl-(N-acetylglucosamine)-L-alanyl-gamma-D-glutamyl-L-lysyl-D-alanyl-D-alanine → ADP + H+ + phosphate + Undecaprenyl-diphospho-N-acetylmuramoyl-(N-acetylglucosamine)-L-alanyl-D-isoglutaminyl-L-lysyl-D-alanyl-D-alanine | cytosol | 6.3.1.2 | CSUB8521_RS05875 | -
UDP-N-acetylenolpyruvoylglucosamine reductase | H+ + NADPH + UDP-N-acetyl-3-O-(1-carboxyvinyl)-D-glucosamine → NADP+ + UDP-N-acetylmuramate | cytosol | 1.1.1.158 | CSUB8521_RS00815 | -
UDP-N-acetylmuramoyl-L-alanine synthetase | L-alanine + ATP + UDP-N-acetylmuramate → ADP + H+ + phosphate + UDP-N-acetylmuramoyl-L-alanine | cytosol | 6.3.2.8 | CSUB8521_RS06655 | -
UDP-N-acetylmuramoyl-L-alanyl-D-glutamate synthetase | ATP + D-Glutamate + UDP-N-acetylmuramoyl-L-alanine → ADP + H+ + phosphate + UDP-N-acetylmuramoyl-L-alanyl-D-glutamate | cytosol | 6.3.2.9 | CSUB8521_RS01410 | -
UDP-N-acetylmuramoyl-L-alanyl-D-glutamyl-meso-2,6-diaminopimelate synthetase | meso-2,6-Diaminoheptanedioate + ATP + UDP-N-acetylmuramoyl-L-alanyl-D-glutamate → ADP + H+ + phosphate + UDP-N-acetylmuramoyl-L-alanyl-D-gamma-glutamyl-meso-2,6-diaminopimelate | cytosol | 6.3.2.13 | CSUB8521_RS00600 | -
UDP-N-acetylmuramoyl-L-alanyl-D-glutamyl-meso-2,6-diaminopimeloyl-D-alanyl-D-alanine synthetase | D-Alanyl-D-alanine + ATP + UDP-N-acetylmuramoyl-L-alanyl-D-gamma-glutamyl-meso-2,6-diaminopimelate → ADP + H+ + phosphate + UDP-N-acetylmuramoyl-L-alanyl-D-glutamyl-meso-2,6-diaminopimeloyl-D-alanyl-D-alanine | cytosol | 6.3.2.15 | CSUB8521_RS03380 | -
phospho-N-acetylmuramoyl-pentapeptide-transferase (meso-2,6-diaminopimelate) | Undecaprenyl phosphate + UDP-N-acetylmuramoyl-L-alanyl-D-glutamyl-meso-2,6-diaminopimeloyl-D-alanyl-D-alanine → Undecaprenyl-diphospho-N-acetylmuramoyl-L-alanyl-D-glutamyl-meso-2,6-diaminopimeloyl-D-alanyl-D-alanine + UMP | cytosol | 2.7.8.13 | CSUB8521_RS01415 | -
UDP-N-acetylglucosamine-N-acetylmuramyl-(pentapeptide)pyrophosphoryl-undecaprenol N-acetylglucosamine transferase | UDP-N-acetyl-alpha-D-glucosamine(2-) + Undecaprenyl-diphospho-N-acetylmuramoyl-L-alanyl-D-glutamyl-meso-2,6-diaminopimeloyl-D-alanyl-D-alanine → H+ + Undecaprenyl-diphospho-N-acetylmuramoyl-(N-acetylglucosamine)-L-ala-D-glu-meso-2,6-diaminopimeloyl-D-ala-D-ala + UDP | cytosol | 2.4.1.227 | CSUB8521_RS03985 | -
glutamine synthetase (uaagmda) | ATP + Ammonium + Undecaprenyl-diphospho-N-acetylmuramoyl-(N-acetylglucosamine)-L-ala-D-glu-meso-2,6-diaminopimeloyl-D-ala-D-ala → ADP + H+ + phosphate + Undecaprenyl-diphospho-N-acetylmuramoyl-(N-acetylglucosamine)-L-alanyl-D-glutaminyl-meso-2,6-diaminopimeloyl-D-alanyl-D-alanine | cytosol | 6.3.1.2 | CSUB8521_RS05875 | -
Peptidoglycan subunit synthesis | Peptidoglycan polymer (n-1 subunits) + H+ + Undecaprenyl-diphospho-N-acetylmuramoyl-(N-acetylglucosamine)-L-ala-D-glu-meso-2,6-diaminopimeloyl-D-ala-D-ala → Peptidoglycan polymer (n subunits) + CO2 + Undecaprenyl diphosphate | cytosol | - | CSUB8521_RS06205 | -
undecaprenyl-diphosphatase | H2O + Undecaprenyl diphosphate → H+ + phosphate + Undecaprenyl phosphate | cytosol | 3.6.1.27 | CSUB8521_RS00125 | -
Undecaprenyl diphosphate synthase | Farnesyl diphosphate + 8 Isopentenyl diphosphate → 8 Diphosphate + Undecaprenyl diphosphate | cytosol | 2.5.1.31 | CSUB8521_RS05735 | -

Genes: CSUB8521_RS06085, CSUB8521_RS05750, CSUB8521_RS05875, CSUB8521_RS07605, CSUB8521_RS00920, CSUB8521_RS01415, CSUB8521_RS06205, CSUB8521_RS08890, CSUB8521_RS01345, CSUB8521_RS01580, CSUB8521_RS00600, CSUB8521_RS03380, CSUB8521_RS03985, CSUB8521_RS01410, CSUB8521_RS06655, CSUB8521_RS00815, CSUB8521_RS00125, CSUB8521_RS05735